One subsystem of iMM1415 (ImNotaGit/MTA), a genome-scale metabolic model of Mus musculus: 43 reactions and 27 genes.

1. Acetyl-CoA C-acetyltransferase, EC 2.3.1.9
   2 Acetyl-CoA → Acetoacetyl-CoA + Coenzyme A  (cytosol)
   Genes: Acat3

2. Hydroxymethylglutaryl CoA synthase, EC 2.3.3.10
   Acetoacetyl-CoA + Acetyl-CoA + H2O → Coenzyme A + H+ + Hydroxymethylglutaryl CoA C27H39N7O20P3S  (cytosol)
   Genes: Hmgcs1 or Hmgcs1

3. Dimethylallyltranstransferase, EC 2.5.1.1
   Dimethylallyl diphosphate + Isopentenyl diphosphate → Geranyl diphosphate + Diphosphate  (cytosol)
   Genes: Ggps1

4. Geranyltranstransferase, EC 2.5.1.10
   Geranyl diphosphate + Isopentenyl diphosphate → Farnesyl diphosphate + Diphosphate  (cytosol)
   Genes: Ggps1

5. Farnesyltranstransferase, EC 2.5.1.29
   Farnesyl diphosphate + Isopentenyl diphosphate → Geranylgeranyl diphosphate C20H33O7P2 + Diphosphate  (cytosol)
   Genes: Ggps1

6. Hydroxymethylglutaryl CoA reductase (ir), EC 1.1.1.34
   2 H+ + Hydroxymethylglutaryl CoA C27H39N7O20P3S + 2 Nicotinamide adenine dinucleotide phosphate - reduced → Coenzyme A + R Mevalonate C6H11O4 + 2 Nicotinamide adenine dinucleotide phosphate  (endoplasmic reticulum)
   Genes: Hmgcr

7. Hydroxymethylglutaryl CoA reductase (ir), EC 1.1.1.34
   2 H+ + Hydroxymethylglutaryl CoA C27H39N7O20P3S + 2 Nicotinamide adenine dinucleotide phosphate - reduced → Coenzyme A + R Mevalonate C6H11O4 + 2 Nicotinamide adenine dinucleotide phosphate  (peroxisome)
   Genes: Hmgcr

8. Mevalonate kinase (atp), EC 2.7.1.36
   ATP C10H12N5O13P3 + R Mevalonate C6H11O4 → R 5 Phosphomevalonate C6H10O7P + ADP C10H12N5O10P2 + H+  (peroxisome)
   Genes: Mvk

9. Phosphomevalonate kinase, EC 2.7.4.2
   R 5 Phosphomevalonate C6H10O7P + ATP C10H12N5O13P3 → R 5 Diphosphomevalonate C6H10O10P2 + ADP C10H12N5O10P2  (peroxisome)
   Genes: Pmvk

10. Diphosphomevalonate decarboxylase, EC 4.1.1.33
   R 5 Diphosphomevalonate C6H10O10P2 + ATP C10H12N5O13P3 → ADP C10H12N5O10P2 + CO2 + Isopentenyl diphosphate + Phosphate  (peroxisome)
   Genes: Mvd

11. Dimethylallyltranstransferase, EC 2.5.1.1
   Dimethylallyl diphosphate + Isopentenyl diphosphate → Geranyl diphosphate + Diphosphate  (peroxisome)
   Genes: Fdps

12. Geranyltranstransferase, EC 2.5.1.10
   Geranyl diphosphate + Isopentenyl diphosphate → Farnesyl diphosphate + Diphosphate  (peroxisome)
   Genes: Fdps

13. Isopentenyl-diphosphate D-isomerase, EC 5.3.3.2
   Isopentenyl diphosphate ⇌ Dimethylallyl diphosphate  (peroxisome)
   Genes: Idi1 or 91734

14. Hydroxymethylglutaryl-CoA lyase, EC 4.1.3.4
   Hydroxymethylglutaryl CoA C27H39N7O20P3S → Acetoacetate + Acetyl-CoA  (peroxisome)
   Genes: Hmgcl

15. Acetyl-CoA:acetyl-CoA C-acetyltransferase, EC 2.3.1.9
   2 Acetyl-CoA → Acetoacetyl-CoA + Coenzyme A  (peroxisome)
   Genes: Acat3

16. Cytochrome P450 lanosterol 14 alpha demethylase  NADP
   2 H+ + Lanosterol C30H50O + 3 Nicotinamide adenine dinucleotide phosphate - reduced + 3 O2 → 4 4 dimethylcholesta 8 14 24 trienol C29H46O + Formate + 4 H2O + 3 Nicotinamide adenine dinucleotide phosphate  (cytosol)
   Genes: Cyp4f17

17. Cholesterol monooxygenase, EC 1.14.15.6
   Chsterol c + H+ + Nicotinamide adenine dinucleotide phosphate - reduced + O2 ⇌ 20alpha-hydroxy cholesterol + H2O + Nicotinamide adenine dinucleotide phosphate  (mitochondrion)

18. Sterol O-acyltransferase (acyl-Coenzyme A: cholesterol acyltransferase) 1
   R group 1 Coenzyme A homo sapiens + Chsterol c → Coenzyme A + Cholesterol ester  (cytosol)
   Genes: Soat1

19. Sterol O-acyltransferase (acyl-Coenzyme A: cholesterol acyltransferase) 1
   R group 2 Coenzyme A homo sapiens + Chsterol c → Coenzyme A + Cholesterol ester  (cytosol)
   Genes: Soat1

20. Squalene synthase, EC 2.5.1.21
   2 Farnesyl diphosphate + H+ + Nicotinamide adenine dinucleotide phosphate - reduced → Nicotinamide adenine dinucleotide phosphate + 2 Diphosphate + Squalene C30H50  (endoplasmic reticulum)
   Genes: Fdft1

21. Squalene epoxidase  endoplasmic reticular  NADP, EC 1.14.13.132, 1.14.14.17, 1.14.99.7
   H+ + Nicotinamide adenine dinucleotide phosphate - reduced + O2 + Squalene C30H50 → S Squalene 2 3 epoxide C30H50O + H2O + Nicotinamide adenine dinucleotide phosphate  (endoplasmic reticulum)
   Genes: Sqle

22. Lanosterol synthase, EC 5.4.99.7
   S Squalene 2 3 epoxide C30H50O → Lanosterol C30H50O  (endoplasmic reticulum)
   Genes: Lss

23. Cytochrome P450 lanosterol 14-alpha-demethylase
   2 H+ + Lanosterol C30H50O + 3 Nicotinamide adenine dinucleotide phosphate - reduced + 3 O2 → 4 4 dimethylcholesta 8 14 24 trienol C29H46O + Formate + 4 H2O + 3 Nicotinamide adenine dinucleotide phosphate  (endoplasmic reticulum)
   Genes: Cyp51

24. C-14 sterol reductase
   4 4 dimethylcholesta 8 14 24 trienol C29H46O + H+ + Nicotinamide adenine dinucleotide phosphate - reduced → 4 4 dimethylzymosterol C29H48O + Nicotinamide adenine dinucleotide phosphate  (endoplasmic reticulum)
   Genes: Tm7sf2

25. C-4 sterol methyl oxidase (4,4-dimethylzymosterol)
   4 4 dimethylzymosterol C29H48O + 3 H+ + 3 Nicotinamide adenine dinucleotide phosphate - reduced + 3 O2 → 4 Methylzymosterol intermediate 1 C29H46O3 + 4 H2O + 3 Nicotinamide adenine dinucleotide phosphate  (endoplasmic reticulum)
   Genes: Msmo1

26. C-3 sterol dehydrogenase (4-methylzymosterol)
   4 Methylzymosterol intermediate 1 C29H46O3 + Nicotinamide adenine dinucleotide phosphate → 4 Methylzymosterol intermediate 2 C28H44O + CO2 + H+ + Nicotinamide adenine dinucleotide phosphate - reduced  (endoplasmic reticulum)
   Genes: Nsdhl

27. C-4 methyl sterol oxidase
   4 Methylzymosterol intermediate 2 C28H44O + Nicotinamide adenine dinucleotide phosphate + O2 → CO2 + H+ + Nicotinamide adenine dinucleotide phosphate - reduced + Zymosterol intermediate 2 C27H42O  (endoplasmic reticulum)
   Genes: Nsdhl

28. C-3 sterol keto reductase (zymosterol)
   H+ + Nicotinamide adenine dinucleotide phosphate - reduced + Zymosterol intermediate 2 C27H42O → Nicotinamide adenine dinucleotide phosphate + Zymosterol C27H44O  (endoplasmic reticulum)
   Genes: Hsd17b4

29. 24-dehydrocholesterol reductase [Precursor]
   Flavin adenine dinucleotide reduced + Zymosterol C27H44O → Flavin adenine dinucleotide oxidized + 5alpha-cholest-8-en-3beta-ol  (endoplasmic reticulum)
   Genes: Dhcr24

30. 3-beta-hydroxysteroid-delta(8),delta(7)-isomerase, EC 5.3.3.5
   5alpha-cholest-8-en-3beta-ol → 5alpha-Cholest-7-en-3beta-ol  (endoplasmic reticulum)
   Genes: Ebp

31. Lathosterol oxidase, EC 1.14.21.6
   H+ + 5alpha-Cholest-7-en-3beta-ol + Nicotinamide adenine dinucleotide phosphate - reduced + O2 → Cholesta-5,7-dien-3beta-ol + 2 H2O + Nicotinamide adenine dinucleotide phosphate  (endoplasmic reticulum)
   Genes: Sc5d

32. 7-dehydrocholesterol reductase, EC 1.3.1.21
   Cholesta-5,7-dien-3beta-ol + H+ + Nicotinamide adenine dinucleotide phosphate - reduced → Chsterol c + Nicotinamide adenine dinucleotide phosphate  (endoplasmic reticulum)
   Genes: Dhcr7

33. Sterol O-acyltransferase (acyl-Coenzyme A: cholesterol acyltransferase) 1
   R group 1 Coenzyme A homo sapiens + Chsterol c → Coenzyme A + Cholesterol ester  (endoplasmic reticulum)
   Genes: Soat1

34. Sterol O-acyltransferase (acyl-Coenzyme A: cholesterol acyltransferase) 1
   R group 2 Coenzyme A homo sapiens + Chsterol c → Coenzyme A + Cholesterol ester  (endoplasmic reticulum)
   Genes: Soat1

35. 3-beta-hydroxysteroid-delta(8),delta(7)-isomerase, EC 5.3.3.5
   Zymosterol C27H44O → 5alpha-Cholesta-7,24-dien-3beta-ol  (endoplasmic reticulum)
   Genes: Ebp

36. 24-dehydrocholesterol reductase [Precursor]
   5alpha-Cholesta-7,24-dien-3beta-ol + Flavin adenine dinucleotide reduced → Flavin adenine dinucleotide oxidized + 5alpha-Cholest-7-en-3beta-ol  (endoplasmic reticulum)
   Genes: Dhcr24

37. Lathosterol oxidase
   5alpha-Cholesta-7,24-dien-3beta-ol + H+ + Nicotinamide adenine dinucleotide phosphate - reduced + O2 → 7-Dehydrodesmosterol + 2 H2O + Nicotinamide adenine dinucleotide phosphate  (endoplasmic reticulum)
   Genes: Sc5d

38. 7-dehydrocholesterol reductase, EC 1.3.1.21
   7-Dehydrodesmosterol + H+ + Nicotinamide adenine dinucleotide phosphate - reduced → Desmosterol; 3beta-cholesta-5,24-dien-3-ol + Nicotinamide adenine dinucleotide phosphate  (endoplasmic reticulum)
   Genes: Dhcr7

39. 24-dehydrocholesterol reductase [Precursor]
   Desmosterol; 3beta-cholesta-5,24-dien-3-ol + Flavin adenine dinucleotide reduced → Chsterol c + Flavin adenine dinucleotide oxidized  (endoplasmic reticulum)
   Genes: Dhcr24

40. C-4 methyl sterol oxidase
   4 Methylzymosterol intermediate 2 C28H44O + Nicotinamide adenine dinucleotide + O2 → CO2 + H+ + Nicotinamide adenine dinucleotide - reduced + Zymosterol intermediate 2 C27H42O  (endoplasmic reticulum)
   Genes: Msmo1 or Nsdhl

41. C-3 sterol dehydrogenase (4-methylzymosterol), EC 5.3.3.1
   4 Methylzymosterol intermediate 1 C29H46O3 + Nicotinamide adenine dinucleotide → 4 Methylzymosterol intermediate 2 C28H44O + CO2 + H+ + Nicotinamide adenine dinucleotide - reduced  (endoplasmic reticulum)
   Genes: Nsdhl

42. Hydroxymethylglutaryl CoA synthase  mitochondrial, EC 2.3.3.10
   Acetoacetyl-CoA + Acetyl-CoA + H2O → Coenzyme A + H+ + Hydroxymethylglutaryl CoA C27H39N7O20P3S  (mitochondrion)
   Genes: Hmgcs2

43. Hydroxymethylglutaryl-CoA lyase, EC 4.1.3.4
   Hydroxymethylglutaryl CoA C27H39N7O20P3S → Acetoacetate + Acetyl-CoA  (mitochondrion)
   Genes: Hmgcl or Hmgcll1

Genes: Acat3, Tm7sf2, Nsdhl, Hsd17b4, Msmo1, Dhcr24, Dhcr7, Ggps1, Fdps, Mvd, Ebp, Hmgcr, Hmgcs1, Hmgcs2, Hmgcl, Hmgcll1, Idi1, 91734, Cyp4f17, Cyp51, Lss, Sc5d, Mvk, Pmvk, Soat1, Sqle, Fdft1

Subsystem: Cholesterol Metabolism